Pyrimidine metabolism in Bacillus cereus ATCC 14579
Subsystem of EMBL GEMs Bacillus cereus ATCC 14579, a genome-scale metabolic model of Bacillus cereus ATCC 14579. It holds 5 reactions and 5 genes.
The model file names no subsystems; reactions are grouped by the subsystem or pathway that their identifiers have in BiGG, VMH, KEGG or MetaCyc, so a group may be only a fragment of its pathway.

- DCMP + H+ + H2O <-> DUMP + Ammonium in the cytosol. DCMP deaminase (EC 3.5.4.12), encoded by NP_834035.1.
- Cytosine + Alpha-D-Ribose 1-phosphate -> Cytidine + Phosphate in the cytosol. Pyrimidine-nucleoside phosphorylase (cytosine) (EC 2.4.2.2), encoded by NP_831595.2 or NP_833803.1.
- Cytidine + ITP -> CMP + H+ + IDP in the cytosol. ITP:cytidine 5'-phosphotransferase (EC 2.7.1.48), encoded by NP_834087.1.
- H+ + IDP + Phosphoenolpyruvate -> ITP + Pyruvate in the cytosol. Pyruvate kinase(5) (EC 2.7.1.40), encoded by NP_833062.1.
- ITP + Uridine -> H+ + IDP + UMP in the cytosol. Uridine kinase (ITP:Uridine) (EC 2.7.1.48), encoded by NP_834087.1.

Genes: NP_834035.1, NP_834087.1, NP_833062.1, NP_831595.2, NP_833803.1